Valine, leucine and isoleucine degradation in Flavobacterium branchiophilum (strain FL-15)
Subsystem of Path2Models BMID000000141717, a genome-scale metabolic model of Flavobacterium branchiophilum (strain FL-15). It holds 24 reactions and 32 genes.
The model assigns no subsystems; reactions are grouped by the KEGG pathway of their KEGG reaction, so a group may be only a fragment of its pathway. Arrows are two-way because the pipeline did not curate directions.

1. succinyl-CoA:acetoacetate CoA-transferase, EC 2.8.3.5
   acetoacetate + succinyl-CoA(5-) <=> acetoacetyl-CoA(4-) + succinate(2-)  (intracellular)
   Genes: FBFL15_0044 or FBFL15_0045

2. Acetyl-CoA:acetyl-CoA C-acetyltransferase, EC 2.3.1.16, 2.3.1.9
   CoA + acetoacetyl-CoA(4-) <=> 2 acetyl-CoA(4-)  (intracellular)
   Genes: FBFL15_1291

3. acetyl-CoA:acetoacetyl-CoA C-acetyltransferase (thioester-hydrolysing, carboxymethyl-forming), EC 2.3.3.10, 4.1.3.5
   H(+) + CoA + (3S)-3-hydroxy-3-methylglutaryl-CoA(5-) <=> acetoacetyl-CoA(4-) + H2O + acetyl-CoA(4-)  (intracellular)
   Genes: FBFL15_1541

4. (S)-3-hydroxy-3-methylglutaryl-CoA acetoacetate-lyase (acetyl-CoA-forming), EC 4.1.3.4
   acetoacetate + acetyl-CoA(4-) <=> (3S)-3-hydroxy-3-methylglutaryl-CoA(5-)  (intracellular)
   Genes: FBFL15_1641 or MetaCyc_GHGD_1641_MONOMER

5. (S)-3-Hydroxy-3-methylglutaryl-CoA hydro-lyase (trans-3-methylglutaconyl-CoA-forming), EC 4.2.1.18
   H2O + 3-methylglutaconyl-CoA <=> (3S)-3-hydroxy-3-methylglutaryl-CoA(5-)  (intracellular)
   Genes: FBFL15_1501

6. acetyl-CoA:propanoyl-CoA 2-C-acetyltransferase, EC 2.3.1.16, 2.3.1.9
   CoA + 2-methylacetoacetyl-CoA(4-) <=> acetyl-CoA(4-) + propionyl-CoA(4-)  (intracellular)
   Genes: FBFL15_1225

7. Propanoyl-CoA:carbon-dioxide ligase (ADP-forming), EC 6.4.1.3
   H(+) + (S)-methylmalonyl-CoA(5-) + ADP + phosphate <=> ATP + bicarbonate + propionyl-CoA(4-)  (intracellular)
   Genes: FBFL15_0824

8. R07600, EC 1.2.4.4
   H(+) + [Dihydrolipoyllysine-residue (2-methylpropanoyl)transferase] S-(2-methylpropanoyl)dihydrolipoyllysine + Thiamine diphosphate <=> 2-Methyl-1-hydroxypropyl-TPP + Enzyme N6-(lipoyl)lysine  (intracellular)
   Genes: FBFL15_1498 or FBFL15_2160

9. R07599, EC 1.2.4.4
   2 H(+) + 3-methyl-2-oxobutanoate + Thiamine diphosphate <=> CO(2) + 2-Methyl-1-hydroxypropyl-TPP  (intracellular)
   Genes: FBFL15_1498 or FBFL15_2160

10. R07603, EC 1.2.4.4
   2 H(+) + (S)-3-methyl-2-oxovalerate + Thiamine diphosphate <=> CO(2) + 2-Methyl-1-hydroxybutyl-TPP  (intracellular)
   Genes: FBFL15_1498 or FBFL15_2160 or FBFL15_1151 or FBFL15_1573

11. R07604, EC 1.2.4.4
   H(+) + [Dihydrolipoyllysine-residue (2-methylpropanoyl)transferase] S-(2-methylbutanoyl)dihydrolipoyllysine + Thiamine diphosphate <=> 2-Methyl-1-hydroxybutyl-TPP + Enzyme N6-(lipoyl)lysine  (intracellular)
   Genes: FBFL15_1498 or FBFL15_2160 or FBFL15_1151 or FBFL15_1573

12. enzyme N6-(dihydrolipoyl)lysine:NAD+ oxidoreductase, EC 1.8.1.4
   H(+) + NADH(2-) + Enzyme N6-(lipoyl)lysine <=> dihydrolipoylprotein + NAD(+)  (intracellular)
   Genes: FBFL15_1151 or FBFL15_1573 or FBFL15_0303 or FBFL15_0304 or FBFL15_1268 or FBFL15_1498 or FBFL15_2160 or FBFL15_0585 or FBFL15_2398 or FBFL15_2399

13. (S)-2-methylbutanoyl-CoA:enzyme N6-(dihydrolipoyl)lysine S-(2-methylbutanoyl)transferase, EC 2.3.1.168
   dihydrolipoylprotein + 2-methylbutanoyl-CoA <=> CoA + [Dihydrolipoyllysine-residue (2-methylpropanoyl)transferase] S-(2-methylbutanoyl)dihydrolipoyllysine  (intracellular)
   Genes: FBFL15_1151 or FBFL15_1498 or FBFL15_1573 or FBFL15_2160

14. (S)-Methylmalonate semialdehyde:NAD+ oxidoreductase, EC 1.2.1.3
   H2O + NAD(+) + (S)-methylmalonate semialdehyde <=> 2 H(+) + NADH(2-) + methylmalonate(2-)  (intracellular)
   Genes: FBFL15_0560 or FBFL15_1270 or FBFL15_1538

15. L-leucine:NAD+ oxidoreductase (deaminating), EC 1.4.1.9
   H(+) + NADH(2-) + NH4(+) + 4-methyl-2-oxopentanoate <=> L-leucine zwitterion + H2O + NAD(+)  (intracellular)
   Genes: FBFL15_1070 or FBFL15_1499 or FBFL15_2271

16. L-Leucine:2-oxoglutarate aminotransferase, EC 2.6.1.42, 2.6.1.6, 2.6.1.67
   4-methyl-2-oxopentanoate + L-glutamate <=> L-leucine zwitterion + 2-oxoglutarate  (intracellular)
   Genes: FBFL15_1070 or FBFL15_1499 or FBFL15_2271 or MetaCyc_GHGD_1070_MONOMER or MetaCyc_GHGD_1499_MONOMER or MetaCyc_GHGD_2271_MONOMER

17. L-Valine:2-oxoglutarate aminotransferase, EC 2.6.1.42, 2.6.1.6
   3-methyl-2-oxobutanoate + L-glutamate <=> L-valine zwitterion + 2-oxoglutarate  (intracellular)
   Genes: FBFL15_1070 or FBFL15_1499 or FBFL15_2271 or MetaCyc_GHGD_1070_MONOMER or MetaCyc_GHGD_1499_MONOMER or MetaCyc_GHGD_2271_MONOMER

18. L-Isoleucine:2-oxoglutarate aminotransferase, EC 2.6.1.42, 2.6.1.67
   2-oxoglutarate + L-isoleucine zwitterion <=> (S)-3-methyl-2-oxovalerate + L-glutamate  (intracellular)
   Genes: FBFL15_1070 or FBFL15_1499 or FBFL15_2271 or MetaCyc_GHGD_1070_MONOMER or MetaCyc_GHGD_1499_MONOMER or MetaCyc_GHGD_2271_MONOMER

19. L-Isoleucine:oxygen oxidoreductase (deaminating), EC 1.4.3.2
   H2O + L-isoleucine zwitterion + dioxygen <=> NH4(+) + hydrogen peroxide + (S)-3-methyl-2-oxovalerate  (intracellular)
   Genes: FBFL15_1070 or FBFL15_1499 or FBFL15_2271

20. L-Valine:NAD+ oxidoreductase(deaminating), EC 1.4.1.23, 1.4.1.9
   H(+) + NADH(2-) + NH4(+) + 3-methyl-2-oxobutanoate <=> L-valine zwitterion + H2O + NAD(+)  (intracellular)
   Genes: FBFL15_1070 or FBFL15_1499 or FBFL15_2271

21. R07602, EC 1.2.4.4
   H(+) + [Dihydrolipoyllysine-residue (2-methylpropanoyl)transferase] S-(3-methylbutanoyl)dihydrolipoyllysine + Thiamine diphosphate <=> 3-Methyl-1-hydroxybutyl-TPP + Enzyme N6-(lipoyl)lysine  (intracellular)
   Genes: FBFL15_1498 or FBFL15_2160

22. R07601, EC 1.2.4.4
   2 H(+) + 4-methyl-2-oxopentanoate + Thiamine diphosphate <=> CO(2) + 3-Methyl-1-hydroxybutyl-TPP  (intracellular)
   Genes: FBFL15_1498 or FBFL15_2160

23. (R)-Methylmalonyl-CoA CoA-carbonylmutase, EC 5.4.99.2
   succinyl-CoA(5-) <=> (R)-methylmalonyl-CoA(5-)  (intracellular)
   Genes: FBFL15_0759 or FBFL15_0760 or FBFL15_2050

24. Methylmalonyl-CoA epimerase, EC 5.1.99.1
   (R)-methylmalonyl-CoA(5-) <=> (S)-methylmalonyl-CoA(5-)  (intracellular)
   Genes: FBFL15_0325